Pathway: Epithelial cell signaling in Helicobacter pylori infection - Campylobacter jejuni subsp. jejuni 35925B2
KEGG pathway cjq05120
Organism: Campylobacter jejuni subsp. jejuni 35925B2 (Prokaryotes > Bacteria > Campylobacterota > Campylobacter)
Derived from the reference map by orthology, which does not show that the pathway is active here.
Class: Human Diseases > Infectious disease: bacterial

## Genes
- yhbU (UC78_0676): putative protease YhbU precursor [K08303; EC 3.4.-.-]
